Path2Models BMID000000141659: Novobiocin biosynthesis
Organism: Pseudoxanthomonas suwonensis (strain 11-1)
2 reactions and 4 genes.
The model assigns no subsystems; reactions are grouped by the KEGG pathway of their KEGG reaction, so a group may be only a fragment of its pathway. Arrows are two-way because the pipeline did not curate directions.

1. L-tyrosine:2-oxoglutarate aminotransferase, EC 2.6.1.1, 2.6.1.5, 2.6.1.57, 2.6.1.9
   2-oxoglutarate + L-tyrosine zwitterion <=> 3-(4-hydroxyphenyl)pyruvate + L-glutamate  (intracellular)
   Genes: Psesu_1735 or Psesu_1818 or Psesu_0039

2. Prephenate:NAD+ oxidoreductase(decarboxylating), EC 1.3.1.12, 1.3.1.43, 1.3.1.52
   prephenate + NAD(+) <=> NADH(2-) + CO(2) + 3-(4-hydroxyphenyl)pyruvate  (intracellular)
   Genes: Psesu_1652